# Aminoacyl-tRNA biosynthesis - Brucella suis VBI22
KEGG pathway bsv00970
Organism: Brucella suis VBI22 (Prokaryotes > Bacteria > Alphaproteobacteria > Brucella)
Derived from the reference map by orthology, which does not show that the pathway is active here.
Class: Genetic Information Processing > Translation

[Reactions]
* L-Asparaginyl-tRNA(Asn) => L-Aspartyl-tRNA(Asn). L-Asparaginyl-tRNA(Asn) + L-Glutamate + Orthophosphate + ADP <=> L-Aspartyl-tRNA(Asn) + L-Glutamine + ATP + H2O (R04212, EC 6.3.5.6). Catalysed by aspartyl-tRNA(Asn)/glutamyl-tRNA(Gln) amidotransferase subunit A: BSVBI22_A0569; aspartyl-tRNA(Asn)/glutamyl-tRNA(Gln) amidotransferase subunit B: gatB (BSVBI22_A0895); aspartyl-tRNA(Asn)/glutamyl-tRNA(Gln) amidotransferase subunit C: gatC (BSVBI22_B0589).
* Glutaminyl-tRNA => L-Glutamyl-tRNA(Gln). Glutaminyl-tRNA + L-Glutamate + Orthophosphate + ADP <=> L-Glutamyl-tRNA(Gln) + L-Glutamine + ATP + H2O (R03905, EC 6.3.5.7). Catalysed by aspartyl-tRNA(Asn)/glutamyl-tRNA(Gln) amidotransferase subunit A: BSVBI22_A0569; aspartyl-tRNA(Asn)/glutamyl-tRNA(Gln) amidotransferase subunit B: gatB; aspartyl-tRNA(Asn)/glutamyl-tRNA(Gln) amidotransferase subunit C: gatC.
* L-Glutamate => L-Glutamyl-tRNA(Glu). tRNA(Glu) + L-Glutamate + ATP <=> L-Glutamyl-tRNA(Glu) + Diphosphate + AMP (R05578, EC 6.1.1.17). Catalysed by glutamyl-tRNA synthetase: gltX (BSVBI22_A1012), gltX (BSVBI22_A1143).

[Other genes on the map]
* BSVBI22_At01: tRNA-Ala [K14218]
* BSVBI22_At32: tRNA-Ala [K14218]
* BSVBI22_At37: tRNA-Ala [K14218]
* BSVBI22_At40: tRNA-Ala [K14218]
* tRNA-Ala-5 (BSVBI22_Bt13): tRNA-Ala [K14218]
* BSVBI22_At05: tRNA-Arg [K14219]
* BSVBI22_At09: tRNA-Arg [K14219]
* BSVBI22_At16: tRNA-Arg [K14219]
* BSVBI22_At41: tRNA-Arg [K14219]
* tRNA-Asn-1 (BSVBI22_Bt06): tRNA-Asn [K14220]
* BSVBI22_At12: tRNA-Asp [K14221]
* tRNA-Asp-2 (BSVBI22_Bt02): tRNA-Asp [K14221]
* tRNA-Cys-1 (BSVBI22_Bt05): tRNA-Cys [K14222]
* BSVBI22_At06: tRNA-Gln [K14223]
* BSVBI22_At30: tRNA-Gln [K14223]
* BSVBI22_At24: tRNA-Glu [K14224]
* BSVBI22_At25: tRNA-Glu [K14224]
* BSVBI22_At34: tRNA-Glu [K14224]
* BSVBI22_At17: tRNA-Gly [K14225]
* BSVBI22_At22: tRNA-Gly [K14225]
* tRNA-Gly-4 (BSVBI22_Bt08): tRNA-Gly [K14225]
* tRNA-Gly-3 (BSVBI22_Bt09): tRNA-Gly [K14225]
* BSVBI22_At29: tRNA-His [K14226]
* BSVBI22_At33: tRNA-Ile [K14227]
* BSVBI22_At38: tRNA-Ile [K14227]
* tRNA-Ile-3 (BSVBI22_Bt14): tRNA-Ile [K14227]
* BSVBI22_At13: tRNA-Leu [K14228]
* BSVBI22_At18: tRNA-Leu [K14228]
* BSVBI22_At19: tRNA-Leu [K14228]
* BSVBI22_At20: tRNA-Leu [K14228]
* BSVBI22_At39: tRNA-Leu [K14228]
* tRNA-Leu-6 (BSVBI22_Bt10): tRNA-Leu [K14228]
* BSVBI22_At26: tRNA-Lys [K14229]
* tRNA-Lys-2 (BSVBI22_Bt04): tRNA-Lys [K14229]
* BSVBI22_At27: tRNA-Met [K14230]
* BSVBI22_At28: tRNA-Met [K14230]
* BSVBI22_At31: tRNA-Met [K14230]
* BSVBI22_At36: tRNA-Met [K14230]
* tRNA-Met-5 (BSVBI22_Bt12): tRNA-Met [K14230]
* BSVBI22_At03: tRNA-Phe [K14231]
* BSVBI22_At02: tRNA-Pro [K14232]
* BSVBI22_At08: tRNA-Pro [K14232]
* BSVBI22_At10: tRNA-Pro [K14232]
* BSVBI22_At07: tRNA-Ser [K14233]
* BSVBI22_At35: tRNA-Ser [K14233]
* tRNA-Ser-4 (BSVBI22_Bt03): tRNA-Ser [K14233]
* tRNA-Ser-3 (BSVBI22_Bt11): tRNA-Ser [K14233]
* BSVBI22_At04: tRNA-Thr [K14234]
* BSVBI22_At14: tRNA-Thr [K14234]
* tRNA-Thr-3 (BSVBI22_Bt07): tRNA-Thr [K14234]
* BSVBI22_At21: tRNA-Trp [K14235]
* BSVBI22_At23: tRNA-Tyr [K14236]
* BSVBI22_At11: tRNA-Val [K14237]
* BSVBI22_At15: tRNA-Val [K14237]
* tRNA-Val-3 (BSVBI22_Bt01): tRNA-Val [K14237]
* gatA (BSVBI22_B0588): aspartyl/glutamyl-tRNA amidotransferase subunit
